Phosphatidylcholine Biosynthesis PC(20:1(11Z)/22:4(7Z,10Z,13Z,16Z)) (SMP0080739, PW081755)

Organism: Bos taurus
Category: Metabolic

Description
Phosphatidylcholines (PC) are a class of phospholipids that incorporate a phosphocholine headgroup into a diacylglycerol backbone. They are the most abundant phospholipid in eukaryotic cell membranes and has both structural and signalling roles. In eukaryotes, there exist two phosphatidylcholine biosynthesis pathways: the Kennedy pathway and the methylation pathway. The Kennedy pathway begins with the direct phosphorylation of free choline into phosphocholine followed by conversion into CDP-choline and subsequently phosphatidylcholine. It is the major synthesis route in animals. The methylation pathway involves the 3 successive methylations of phosphatidylethanolamine to form phosphatidylcholine. The first reaction of the Kennedy pathway involves the cytosol-localized enzyme choline/ethanolamine kinase catalyzing the conversion of choline into phosphocholine. Second, choline-phosphate cytidylyltransferase, localized to the endoplasmic reticulum membrane, catalyzes the conversion of phosphocholine to CDP-choline. Last, choline/ethanolaminephosphotransferase catalyzes phosphatidylcholine biosynthesis from CDP-choline. It requires either magnesium or manganese ions as cofactors. A parallel Kennedy pathway forms phosphatidylethanolamine from ethanolamine - the only difference being a different enzyme, ethanolamine-phosphate cytidylyltransferase, catalyzing the second step. Phosphatidylethanolamine is also synthesized from phosphatidylserine in the mitochondrial membrane by phosphatidylserine decarboxylase. Phosphatidylethanolamine funnels into the methylation pathway in which phosphatidylethanolamine N-methyltransferase (PEMT) then catalyzes three sequential N-methylation steps to convert phosphatidylethanolamine to phosphatidylcholine. PEMT uses S-adenosyl-L-methionine as a methyl donor.

Proteins
Phosphatidylethanolamine N-methyltransferase (PEMT, Q7YRH6); Phosphatidylserine decarboxylase proenzyme, mitochondrial (PISD, Q58DH2); Ethanolamine-phosphate cytidylyltransferase (PCYT2, Q5EA75); Choline kinase alpha (CHKA, F1MI39); Ethanolaminephosphotransferase 1 (SELENOI, Q17QM4)

Metabolites
Adenosine diphosphate; Adenosine triphosphate; CDP-Choline; CDP-Ethanolamine; Carbon dioxide; Choline; Cytidine monophosphate; Cytidine triphosphate; DG(20:1(11Z)/22:4(7Z,10Z,13Z,16Z)/0:0); Ethanolamine; Hydrogen Ion; O-Phosphoethanolamine; PC(20:1(11Z)/22:4(7Z,10Z,13Z,16Z)); PE(20:1(11Z)/22:4(7Z,10Z,13Z,16Z)); PE-NMe(20:1(11Z)/22:4(7Z,10Z,13Z,16Z)); PE-NMe2(20:1(11Z)/22:4(7Z,10Z,13Z,16Z)); PS(20:1(11Z)/22:4(7Z,10Z,13Z,16Z)); Phosphorylcholine; Pyrophosphate; S-Adenosylhomocysteine; S-Adenosylmethionine

Steps
1. PS(20:1(11Z)/22:4(7Z,10Z,13Z,16Z)) => PE(20:1(11Z)/22:4(7Z,10Z,13Z,16Z)) + Carbon dioxide; catalysed by Phosphatidylserine decarboxylase proenzyme, mitochondrial (PISD)
2. Transport: PE(20:1(11Z)/22:4(7Z,10Z,13Z,16Z)) [Endoplasmic Reticulum Membrane] => PE(20:1(11Z)/22:4(7Z,10Z,13Z,16Z)) [Mitochondrial membrane]
3. Transport: PE(20:1(11Z)/22:4(7Z,10Z,13Z,16Z)) [Mitochondrial Inner Membrane] => PE(20:1(11Z)/22:4(7Z,10Z,13Z,16Z)) [Mitochondrial membrane]
4. PE(20:1(11Z)/22:4(7Z,10Z,13Z,16Z)) + S-Adenosylmethionine => S-Adenosylhomocysteine + PE-NMe(20:1(11Z)/22:4(7Z,10Z,13Z,16Z)); catalysed by Phosphatidylethanolamine N-methyltransferase (PEMT)
5. PE-NMe(20:1(11Z)/22:4(7Z,10Z,13Z,16Z)) + S-Adenosylmethionine => PE-NMe2(20:1(11Z)/22:4(7Z,10Z,13Z,16Z)) + S-Adenosylhomocysteine; catalysed by Phosphatidylethanolamine N-methyltransferase (PEMT); EC 2.1.1.71
6. PE-NMe2(20:1(11Z)/22:4(7Z,10Z,13Z,16Z)) + S-Adenosylmethionine => PC(20:1(11Z)/22:4(7Z,10Z,13Z,16Z)) + S-Adenosylhomocysteine; catalysed by Phosphatidylethanolamine N-methyltransferase (PEMT); EC 2.1.1.71
7. Transport: PC(20:1(11Z)/22:4(7Z,10Z,13Z,16Z)) [Endoplasmic Reticulum Membrane] => PC(20:1(11Z)/22:4(7Z,10Z,13Z,16Z)) [Mitochondrial membrane]
8. Ethanolamine + Adenosine triphosphate => Adenosine diphosphate + Hydrogen Ion + O-Phosphoethanolamine; catalysed by Choline kinase alpha (CHKA); EC 2.7.1.82
9. Cytidine triphosphate + O-Phosphoethanolamine => CDP-Ethanolamine + Pyrophosphate; catalysed by Ethanolamine-phosphate cytidylyltransferase (PCYT2); EC 2.7.7.14
10. CDP-Ethanolamine + DG(20:1(11Z)/22:4(7Z,10Z,13Z,16Z)/0:0) => Cytidine monophosphate + PE(20:1(11Z)/22:4(7Z,10Z,13Z,16Z)); catalysed by Ethanolaminephosphotransferase 1 (SELENOI)
11. Choline + Adenosine triphosphate => Adenosine diphosphate + Phosphorylcholine; catalysed by Choline kinase alpha (CHKA)
12. Cytidine triphosphate + Phosphorylcholine => CDP-Choline + Pyrophosphate; catalysed by Ethanolamine-phosphate cytidylyltransferase (PCYT2); EC 2.7.7.15
13. CDP-Choline + DG(20:1(11Z)/22:4(7Z,10Z,13Z,16Z)/0:0) => Cytidine monophosphate + PC(20:1(11Z)/22:4(7Z,10Z,13Z,16Z)) + Hydrogen Ion; catalysed by Ethanolaminephosphotransferase 1 (SELENOI)